One subsystem of AGORA2 Streptococcus pneumoniae GA52612, a genome-scale metabolic model of Streptococcus pneumoniae GA52612, version 2.01: 4 reactions and 5 genes.

1. 4-Hydroxy-L-threonine synthase, EC 4.2.3.1
   H2O + O-Phospho-4-hydroxy-L-threonine => 4-Hydroxy-L-threonine + phosphate  (cytosol)
   Genes: CN19_RS11660
   MetaNetX MNXR239

2. Erythrose 4-phosphate dehydrogenase, EC 1.2.1.72
   D-Erythrose 4-phosphate + H2O + NAD+ <=> 4-Phospho-D-erythronate + 2 H+ + NADH  (cytosol)
   Genes: 760858.3.171.peg
   MetaNetX MNXR1822

3. Pyridoxine biosynthesis glutamine amidotransferase, EC 2.4.2.-
   Glyceraldehyde 3-phosphate + L-glutamine + D-ribulose 5-phosphate(2-) => L-glutamate + 3 H2O + H+ + phosphate + Pyridoxal 5-phosphate  (cytosol)
   Genes: CN19_RS08965 or CN19_RS08970
   MetaNetX MNXR79873

4. Pyridoxal Kinase, EC 2.7.1.35
   ATP + Pyridoxal => ADP + H+ + Pyridoxal 5-phosphate  (cytosol)
   Genes: 760858.3.1346_12.peg
   Rhea 10227; KEGG R00174; MetaNetX MNXR103361

Subsystem: Vitamin B6 metabolism